One subsystem of iML1515_RBA (SchubertP/DeleteriousGenes), a genome-scale metabolic model of Escherichia coli str. K-12 substr. MG1655: 95 reactions and 27 genes.

- Guanine [extracellular space] + rev efficiency GUAtex_enzyme [cytosol] ⇌ Guanine [periplasm] + fwd efficiency GUAtex_enzyme [cytosol]. Guanine transport via diffusion (extracellular to periplasm), encoded by tsx.
- Inosine [extracellular space] + rev efficiency INStex_enzyme [cytosol] ⇌ Inosine [periplasm] + fwd efficiency INStex_enzyme [cytosol]. Inosine transport via diffusion (extracellular to periplasm), encoded by tsx.
- Coprogen [extracellular space] + H+ [periplasm] → Coprogen [periplasm] + H+ [cytosol] + fwd efficiency CPGNtonex_enzyme [cytosol]. Coprogen transport via ton system (extracellular), encoded by fhuE and tonB and exbD and exbB.
- Maltose [extracellular space] → Maltose [periplasm] + fwd efficiency MALTtexi_enzyme [cytosol]. MaltoseMaltotriose transport via diffusion (extracellular to periplasm) irreversible, encoded by lamB.
- D-Glucose [extracellular space] → D-Glucose [periplasm] + fwd efficiency GLCtex_copy1_enzyme [cytosol]. Glucose transport via diffusion (extracellular to periplasm), encoded by lamB.
- Fe(III)dicitrate [extracellular space] + H+ [periplasm] → Fe(III)dicitrate [periplasm] + H+ [cytosol] + fwd efficiency FE3DCITtonex_enzyme [cytosol]. Ferric-dicitrate transport via ton system (extracellular), encoded by tonB and exbD and exbB and fecA.
- Fe-enterobactin [extracellular space] + H+ [periplasm] → Fe-enterobactin [periplasm] + H+ [cytosol] + fwd efficiency FEENTERtonex_enzyme [cytosol]. Fe-enterobactin transport via ton system (extracellular), encoded by fepA and tonB and exbD and exbB.
- Maltotriose [extracellular space] → Maltotriose [periplasm] + fwd efficiency MALTTRtexi_enzyme [cytosol]. Maltotriose transport via diffusion (extracellular to periplasm) irreversible, encoded by lamB.
- Maltotetraose [extracellular space] → Maltotetraose [periplasm] + fwd efficiency MALTTTRtexi_enzyme [cytosol]. MaltotetraoseMaltotriose transport via diffusion (extracellular to periplasm) irreversible, encoded by lamB.
- Maltopentaose [extracellular space] → Maltopentaose [periplasm] + fwd efficiency MALTPTtexi_enzyme [cytosol]. MaltopentaoseMaltotriose transport via diffusion (extracellular to periplasm) irreversible, encoded by lamB.
- Deoxyuridine [extracellular space] + rev efficiency DURItex_enzyme [cytosol] ⇌ Deoxyuridine [periplasm] + fwd efficiency DURItex_enzyme [cytosol]. Deoxyuridine transport via diffusion (extracellular to periplasm), encoded by tsx.
- Aerobactin minus Fe3 [periplasm] + H+ [periplasm] → Aerobactin minus Fe3 [extracellular space] + H+ [cytosol]. Aerobactin secretion (to extracellular), no gene assigned.
- Uridine [extracellular space] + rev efficiency URItex_enzyme [cytosol] ⇌ Uridine [periplasm] + fwd efficiency URItex_enzyme [cytosol]. Uridine transport via diffusion (extracellular to periplasm), encoded by tsx.
- Protoheme [periplasm] → Protoheme [extracellular space]. Protoheme transport irreversible out via diffusion (periplasm to extracellular), no gene assigned.
- Dodecanoate (n-C12:0) [extracellular space] → Dodecanoate (n-C12:0) [periplasm] + fwd efficiency DDCAtexi_enzyme [cytosol]. Fatty acid (dodecanoate) transport via facilitated irreversible diffusion (extracellular to periplasm), encoded by fadL.
- Tetradecanoate (n-C14:0) [extracellular space] → Tetradecanoate (n-C14:0) [periplasm] + fwd efficiency TTDCAtexi_enzyme [cytosol]. Tetradecanoate transport via facilitated irreversible diffusion (extracellular to periplasm), encoded by fadL.
- Hexadecanoate (n-C16:0) [extracellular space] → Hexadecanoate (n-C16:0) [periplasm] + fwd efficiency HDCAtexi_enzyme [cytosol]. Hexadecanoate transport via facilitated irreversible diffusion (extracellular to periplasm), encoded by fadL.
- Octadecanoate (n-C18:0) [extracellular space] → Octadecanoate (n-C18:0) [periplasm] + fwd efficiency OCDCAtexi_enzyme [cytosol]. Octadecanoate transport via facilitated irreversible diffusion (extracellular to periplasm), encoded by fadL.
- Octadecenoate (n-C18:1) [extracellular space] → Octadecenoate (n-C18:1) [periplasm] + fwd efficiency OCDCEAtexi_enzyme [cytosol]. Octadecenoate (n-C18:1) transport via facilitated irreversible diffusion (extracellular to periplasm), encoded by fadL.
- Ferrichrome [extracellular space] + H+ [periplasm] → Ferrichrome [periplasm] + H+ [cytosol] + fwd efficiency FECRMtonex_enzyme [cytosol]. Ferrichrome transport via ton system (extracellular), encoded by fhuA and tonB and exbD and exbB.
- Aerobactin [extracellular space] + H+ [periplasm] → Aerobactin [periplasm] + H+ [cytosol]. Aerobactin transport via ton system (extracellular), no gene assigned.
- Adenosine [extracellular space] + rev efficiency ADNtex_enzyme [cytosol] ⇌ Adenosine [periplasm] + fwd efficiency ADNtex_enzyme [cytosol]. Adenosine transport via diffusion (extracellular to periplasm), encoded by tsx.
- Fe(III)hydroxamate [extracellular space] + H+ [periplasm] → Fe(III)hydroxamate [periplasm] + H+ [cytosol] + fwd efficiency FE3HOXtonex_enzyme [cytosol]. Fe(III)hydroxamine transport via ton system (extracellular), encoded by fhuA and tonB and exbD and exbB.
- 1,4-alpha-D-glucan [extracellular space] → 1,4-alpha-D-glucan [periplasm] + fwd efficiency 14GLUCANtexi_enzyme [cytosol]. 1,4-alpha-D-glucan transport via diffusion (extracellular to periplasm) irreversible (EC 2.4.1.161), encoded by lamB.
- Deoxyadenosine [extracellular space] + rev efficiency DADNtex_enzyme [cytosol] ⇌ Deoxyadenosine [periplasm] + fwd efficiency DADNtex_enzyme [cytosol]. Deoxyadenosine transport via diffusion (extracellular to periplasm), encoded by tsx.
- Deoxycytidine [extracellular space] + rev efficiency DCYTtex_enzyme [cytosol] ⇌ Deoxycytidine [periplasm] + fwd efficiency DCYTtex_enzyme [cytosol]. Deoxycytidine transport via diffusion (extracellular to periplasm), encoded by tsx.
- Cu+ [cytosol] + H+ [extracellular space] → Cu+ [extracellular space] + H+ [cytosol] + fwd efficiency CUt3_enzyme [cytosol]. Copper transport out via proton antiport, encoded by cusC and cusF and cusB and cusA.
- Tetradecenoate (n-C14:1) [extracellular space] → Tetradecenoate (n-C14:1) [periplasm] + fwd efficiency TTDCEAtexi_enzyme [cytosol]. Tetradecenoate transport via facilitated irreversible diffusion (extracellular to periplasm), encoded by fadL.
- Hexadecenoate (n-C16:1) [extracellular space] → Hexadecenoate (n-C16:1) [periplasm] + fwd efficiency HDCEAtexi_enzyme [cytosol]. Hexadecenoate transport via facilitated irreversible diffusion (extracellular to periplasm), encoded by fadL.
- Maltohexaose [extracellular space] → Maltohexaose [periplasm] + fwd efficiency MALTHXtexi_enzyme [cytosol]. Maltohexaose transport via diffusion (extracellular to periplasm) irreversible, encoded by lamB.
- Generic ferrioxamine-Fe-III [extracellular space] + H+ [periplasm] → Generic ferrioxamine-Fe-III [periplasm] + H+ [cytosol] + fwd efficiency FEOXAMtonex_enzyme [cytosol]. Ferroxamine transport via ton system (extracellular), encoded by fhuA and tonB and exbD and exbB.
- Myo-Inositol hexakisphosphate [extracellular space] → Myo-Inositol hexakisphosphate [periplasm]. Myo-inositol phosphate transport via diffusion (extracellular to periplasm), no gene assigned.
- Methane [extracellular space] ⇌ Methane [periplasm]. Methane Transport(extracellular via diffusion), no gene assigned.
- 2,3-Dihydroxypropane-1-sulfonate [extracellular space] + rev efficiency DHPStex_enzyme [cytosol] ⇌ 2,3-Dihydroxypropane-1-sulfonate [periplasm] + fwd efficiency DHPStex_enzyme [cytosol]. 2,3-dihydroxypropane 1-sulfonate transport via diffusion, encoded by ompL.
- Sulphoquinovose [extracellular space] + rev efficiency SQtex_enzyme [cytosol] ⇌ Sulphoquinovose [periplasm] + fwd efficiency SQtex_enzyme [cytosol]. Sulphoquinovose transport via diffusion, encoded by ompL.
- Cob(I)alamin [extracellular space] + H+ [periplasm] → Cob(I)alamin [periplasm] + H+ [cytosol] + fwd efficiency CBL1tonex_enzyme [cytosol]. Cob(1)alamin transport via ton system (extermal), encoded by tonB and exbD and exbB and btuB.
- Cobinamide [extracellular space] + H+ [periplasm] → Cobinamide [periplasm] + H+ [cytosol] + fwd efficiency CBItonex_enzyme [cytosol]. Cobinamide transport via ton system (extermal), encoded by tonB and exbD and exbB and btuB.
- Adenosylcobalamin [extracellular space] + H+ [periplasm] → Adenosylcobalamin [periplasm] + H+ [cytosol] + fwd efficiency ADOCBLtonex_enzyme [cytosol]. Adenosylcobalimin transport via ton system (extermal), encoded by tonB and exbD and exbB and btuB.
- N-Acetylneuraminate [extracellular space] + rev efficiency ACNAMtex_iso1_enzyme [cytosol] ⇌ N-Acetylneuraminate [periplasm] + fwd efficiency ACNAMtex_iso1_enzyme [cytosol]. N-acetylneuraminate transport via diffusion (extracellular to periplasm) (iso1), encoded by ompF.
- N-Acetylneuraminate [extracellular space] + rev efficiency ACNAMtex_iso2_enzyme [cytosol] ⇌ N-Acetylneuraminate [periplasm] + fwd efficiency ACNAMtex_iso2_enzyme [cytosol]. N-acetylneuraminate transport via diffusion (extracellular to periplasm) (iso2), encoded by ompC.
- N-Acetylneuraminate [extracellular space] + rev efficiency ACNAMtex_iso3_enzyme [cytosol] ⇌ N-Acetylneuraminate [periplasm] + fwd efficiency ACNAMtex_iso3_enzyme [cytosol]. N-acetylneuraminate transport via diffusion (extracellular to periplasm) (iso3), encoded by nanC.
- Ferric 2,3-dihydroxybenzoylserine [extracellular space] + H+ [periplasm] → Ferric 2,3-dihydroxybenzoylserine [periplasm] + H+ [cytosol] + fwd efficiency FE3DHBZStonex_iso1_enzyme [cytosol]. Ferric 2,3-dihydroxybenzoylserine transport via ton system (extracellular) (iso1), encoded by fiu and tonB and exbD and exbB.
- Ferric 2,3-dihydroxybenzoylserine [extracellular space] + H+ [periplasm] → Ferric 2,3-dihydroxybenzoylserine [periplasm] + H+ [cytosol] + fwd efficiency FE3DHBZStonex_iso2_enzyme [cytosol]. Ferric 2,3-dihydroxybenzoylserine transport via ton system (extracellular) (iso2), encoded by tonB and cirA and exbD and exbB.
- Chloramphenicol [periplasm] + H+ [periplasm] → Chloramphenicol [extracellular space] + H+ [cytosol] + fwd efficiency CMtpp_iso1_enzyme [cytosol]. Chloramphenicol transport via TolC system (iso1), encoded by acrB and acrA and tolC.
- Chloramphenicol [periplasm] + H+ [periplasm] → Chloramphenicol [extracellular space] + H+ [cytosol] + fwd efficiency CMtpp_iso2_enzyme [cytosol]. Chloramphenicol transport via TolC system (iso2), encoded by acrA and acrD and tolC.
- Fusidic acid [periplasm] + H+ [periplasm] → Fusidic acid [extracellular space] + H+ [cytosol] + fwd efficiency FUSAtpp_iso1_enzyme [cytosol]. Fusidic acid transport via TolC system (iso1), encoded by acrB and acrA and tolC.
- Fusidic acid [periplasm] + H+ [periplasm] → Fusidic acid [extracellular space] + H+ [cytosol] + fwd efficiency FUSAtpp_iso2_enzyme [cytosol]. Fusidic acid transport via TolC system (iso2), encoded by acrA and acrD and tolC.
- H+ [periplasm] + Minocycline [periplasm] → H+ [cytosol] + Minocycline [extracellular space] + fwd efficiency MINCYCtpp_iso1_enzyme [cytosol]. Minocycline transport via TolC system (iso1), encoded by acrB and acrA and tolC.
- H+ [periplasm] + Minocycline [periplasm] → H+ [cytosol] + Minocycline [extracellular space] + fwd efficiency MINCYCtpp_iso2_enzyme [cytosol]. Minocycline transport via TolC system (iso2), encoded by acrA and acrD and tolC.
- Doxorubicin [periplasm] + H+ [periplasm] → Doxorubicin [extracellular space] + H+ [cytosol] + fwd efficiency DOXRBCNtpp_iso1_enzyme [cytosol]. Doxorubicin transport via TolC system (iso1), encoded by acrB and acrA and tolC.
- Doxorubicin [periplasm] + H+ [periplasm] → Doxorubicin [extracellular space] + H+ [cytosol] + fwd efficiency DOXRBCNtpp_iso2_enzyme [cytosol]. Doxorubicin transport via TolC system (iso2), encoded by acrA and acrD and tolC.
- H+ [periplasm] + Tetracycline [periplasm] → H+ [cytosol] + Tetracycline [extracellular space] + fwd efficiency TTRCYCtpp_iso1_enzyme [cytosol]. Tetracycline transport via TolC system (iso1), encoded by acrB and acrA and tolC.
- H+ [periplasm] + Tetracycline [periplasm] → H+ [cytosol] + Tetracycline [extracellular space] + fwd efficiency TTRCYCtpp_iso2_enzyme [cytosol]. Tetracycline transport via TolC system (iso2), encoded by acrA and acrD and tolC.
- FMN [periplasm] + rev efficiency FMNtex_iso1_enzyme [cytosol] ⇌ FMN [extracellular space] + fwd efficiency FMNtex_iso1_enzyme [cytosol]. FMN transport, outer membrane (iso1), encoded by phoE.
- FMN [periplasm] + rev efficiency FMNtex_iso2_enzyme [cytosol] ⇌ FMN [extracellular space] + fwd efficiency FMNtex_iso2_enzyme [cytosol]. FMN transport, outer membrane (iso2), encoded by ompF.
- FMN [periplasm] + rev efficiency FMNtex_iso3_enzyme [cytosol] ⇌ FMN [extracellular space] + fwd efficiency FMNtex_iso3_enzyme [cytosol]. FMN transport, outer membrane (iso3), encoded by ompN.
- FMN [periplasm] + rev efficiency FMNtex_iso4_enzyme [cytosol] ⇌ FMN [extracellular space] + fwd efficiency FMNtex_iso4_enzyme [cytosol]. FMN transport, outer membrane (iso4), encoded by ompC.
- Cellobiose [extracellular space] + rev efficiency CLBtex_iso1_enzyme [cytosol] ⇌ Cellobiose [periplasm] + fwd efficiency CLBtex_iso1_enzyme [cytosol]. Cellobiose transport transport via diffusion extracellular to periplasm  (iso1), encoded by phoE.
- Cellobiose [extracellular space] + rev efficiency CLBtex_iso2_enzyme [cytosol] ⇌ Cellobiose [periplasm] + fwd efficiency CLBtex_iso2_enzyme [cytosol]. Cellobiose transport transport via diffusion extracellular to periplasm  (iso2), encoded by ompF.
- Cellobiose [extracellular space] + rev efficiency CLBtex_iso3_enzyme [cytosol] ⇌ Cellobiose [periplasm] + fwd efficiency CLBtex_iso3_enzyme [cytosol]. Cellobiose transport transport via diffusion extracellular to periplasm  (iso3), encoded by ompN.
- Cellobiose [extracellular space] + rev efficiency CLBtex_iso4_enzyme [cytosol] ⇌ Cellobiose [periplasm] + fwd efficiency CLBtex_iso4_enzyme [cytosol]. Cellobiose transport transport via diffusion extracellular to periplasm  (iso4), encoded by ompC.
- FAD [periplasm] + rev efficiency FADtex_iso1_enzyme [cytosol] ⇌ FAD [extracellular space] + fwd efficiency FADtex_iso1_enzyme [cytosol]. FAD transport, outer membrane (iso1), encoded by phoE.
- FAD [periplasm] + rev efficiency FADtex_iso2_enzyme [cytosol] ⇌ FAD [extracellular space] + fwd efficiency FADtex_iso2_enzyme [cytosol]. FAD transport, outer membrane (iso2), encoded by ompF.
- FAD [periplasm] + rev efficiency FADtex_iso3_enzyme [cytosol] ⇌ FAD [extracellular space] + fwd efficiency FADtex_iso3_enzyme [cytosol]. FAD transport, outer membrane (iso3), encoded by ompN.
- FAD [periplasm] + rev efficiency FADtex_iso4_enzyme [cytosol] ⇌ FAD [extracellular space] + fwd efficiency FADtex_iso4_enzyme [cytosol]. FAD transport, outer membrane (iso4), encoded by ompC.
- 2 Deoxy D glucose [extracellular space] + rev efficiency 2DGLCtex_iso1_enzyme [cytosol] ⇌ 2 Deoxy D glucose [periplasm] + fwd efficiency 2DGLCtex_iso1_enzyme [cytosol]. 2-Deoxy-D-glucose transport via diffusion (extracellular) (iso1), encoded by phoE.
- 2 Deoxy D glucose [extracellular space] + rev efficiency 2DGLCtex_iso2_enzyme [cytosol] ⇌ 2 Deoxy D glucose [periplasm] + fwd efficiency 2DGLCtex_iso2_enzyme [cytosol]. 2-Deoxy-D-glucose transport via diffusion (extracellular) (iso2), encoded by ompF.
- 2 Deoxy D glucose [extracellular space] + rev efficiency 2DGLCtex_iso3_enzyme [cytosol] ⇌ 2 Deoxy D glucose [periplasm] + fwd efficiency 2DGLCtex_iso3_enzyme [cytosol]. 2-Deoxy-D-glucose transport via diffusion (extracellular) (iso3), encoded by ompN.
- 2 Deoxy D glucose [extracellular space] + rev efficiency 2DGLCtex_iso4_enzyme [cytosol] ⇌ 2 Deoxy D glucose [periplasm] + fwd efficiency 2DGLCtex_iso4_enzyme [cytosol]. 2-Deoxy-D-glucose transport via diffusion (extracellular) (iso4), encoded by ompC.
- 1-O-methyl-Beta-D-glucuronate [extracellular space] + rev efficiency METGLCURtex_iso1_enzyme [cytosol] ⇌ 1-O-methyl-Beta-D-glucuronate [periplasm] + fwd efficiency METGLCURtex_iso1_enzyme [cytosol]. 1-O-methyl-Beta-D-glucuronate via diffusion (extracellular) (iso1), encoded by phoE.
- 1-O-methyl-Beta-D-glucuronate [extracellular space] + rev efficiency METGLCURtex_iso2_enzyme [cytosol] ⇌ 1-O-methyl-Beta-D-glucuronate [periplasm] + fwd efficiency METGLCURtex_iso2_enzyme [cytosol]. 1-O-methyl-Beta-D-glucuronate via diffusion (extracellular) (iso2), encoded by ompF.
- 1-O-methyl-Beta-D-glucuronate [extracellular space] + rev efficiency METGLCURtex_iso3_enzyme [cytosol] ⇌ 1-O-methyl-Beta-D-glucuronate [periplasm] + fwd efficiency METGLCURtex_iso3_enzyme [cytosol]. 1-O-methyl-Beta-D-glucuronate via diffusion (extracellular) (iso3), encoded by ompN.
- 1-O-methyl-Beta-D-glucuronate [extracellular space] + rev efficiency METGLCURtex_iso4_enzyme [cytosol] ⇌ 1-O-methyl-Beta-D-glucuronate [periplasm] + fwd efficiency METGLCURtex_iso4_enzyme [cytosol]. 1-O-methyl-Beta-D-glucuronate via diffusion (extracellular) (iso4), encoded by ompC.
- (2R,4S)-2-methyl-2,3,3,4-tetrahydroxytetrahydrofuran [extracellular space] + rev efficiency AI2tex_iso1_enzyme [cytosol] ⇌ (2R,4S)-2-methyl-2,3,3,4-tetrahydroxytetrahydrofuran [periplasm] + fwd efficiency AI2tex_iso1_enzyme [cytosol]. Ai2 transport, outer membrane (iso1), encoded by phoE.
- (2R,4S)-2-methyl-2,3,3,4-tetrahydroxytetrahydrofuran [extracellular space] + rev efficiency AI2tex_iso2_enzyme [cytosol] ⇌ (2R,4S)-2-methyl-2,3,3,4-tetrahydroxytetrahydrofuran [periplasm] + fwd efficiency AI2tex_iso2_enzyme [cytosol]. Ai2 transport, outer membrane (iso2), encoded by ompF.
- (2R,4S)-2-methyl-2,3,3,4-tetrahydroxytetrahydrofuran [extracellular space] + rev efficiency AI2tex_iso3_enzyme [cytosol] ⇌ (2R,4S)-2-methyl-2,3,3,4-tetrahydroxytetrahydrofuran [periplasm] + fwd efficiency AI2tex_iso3_enzyme [cytosol]. Ai2 transport, outer membrane (iso3), encoded by ompN.
- (2R,4S)-2-methyl-2,3,3,4-tetrahydroxytetrahydrofuran [extracellular space] + rev efficiency AI2tex_iso4_enzyme [cytosol] ⇌ (2R,4S)-2-methyl-2,3,3,4-tetrahydroxytetrahydrofuran [periplasm] + fwd efficiency AI2tex_iso4_enzyme [cytosol]. Ai2 transport, outer membrane (iso4), encoded by ompC.
- Cesium ion [extracellular space] + rev efficiency CS1tex_iso1_enzyme [cytosol] ⇌ Cesium ion [periplasm] + fwd efficiency CS1tex_iso1_enzyme [cytosol]. Cesium transport via diffusion (iso1), encoded by phoE.
- Cesium ion [extracellular space] + rev efficiency CS1tex_iso2_enzyme [cytosol] ⇌ Cesium ion [periplasm] + fwd efficiency CS1tex_iso2_enzyme [cytosol]. Cesium transport via diffusion (iso2), encoded by ompF.
- Cesium ion [extracellular space] + rev efficiency CS1tex_iso3_enzyme [cytosol] ⇌ Cesium ion [periplasm] + fwd efficiency CS1tex_iso3_enzyme [cytosol]. Cesium transport via diffusion (iso3), encoded by ompN.
- Cesium ion [extracellular space] + rev efficiency CS1tex_iso4_enzyme [cytosol] ⇌ Cesium ion [periplasm] + fwd efficiency CS1tex_iso4_enzyme [cytosol]. Cesium transport via diffusion (iso4), encoded by ompC.
- Methylphosphonic acid [extracellular space] + rev efficiency MEPNtex_iso1_enzyme [cytosol] ⇌ Methylphosphonic acid [periplasm] + fwd efficiency MEPNtex_iso1_enzyme [cytosol]. Methylphosphonic acid transport via diffusion (extracellular to periplasm) (iso1), encoded by phoE.
- Methylphosphonic acid [extracellular space] + rev efficiency MEPNtex_iso2_enzyme [cytosol] ⇌ Methylphosphonic acid [periplasm] + fwd efficiency MEPNtex_iso2_enzyme [cytosol]. Methylphosphonic acid transport via diffusion (extracellular to periplasm) (iso2), encoded by ompF.
- Methylphosphonic acid [extracellular space] + rev efficiency MEPNtex_iso3_enzyme [cytosol] ⇌ Methylphosphonic acid [periplasm] + fwd efficiency MEPNtex_iso3_enzyme [cytosol]. Methylphosphonic acid transport via diffusion (extracellular to periplasm) (iso3), encoded by ompN.
- Methylphosphonic acid [extracellular space] + rev efficiency MEPNtex_iso4_enzyme [cytosol] ⇌ Methylphosphonic acid [periplasm] + fwd efficiency MEPNtex_iso4_enzyme [cytosol]. Methylphosphonic acid transport via diffusion (extracellular to periplasm) (iso4), encoded by ompC.
- 4-aminobenzoyl-glutamate [extracellular space] + rev efficiency 4ABZGLUtex_iso1_enzyme [cytosol] ⇌ 4-aminobenzoyl-glutamate [periplasm] + fwd efficiency 4ABZGLUtex_iso1_enzyme [cytosol]. P-aminobenzoyl glutamate transport via diffusion (extracellular to periplasm) (iso1), encoded by phoE.
- 4-aminobenzoyl-glutamate [extracellular space] + rev efficiency 4ABZGLUtex_iso2_enzyme [cytosol] ⇌ 4-aminobenzoyl-glutamate [periplasm] + fwd efficiency 4ABZGLUtex_iso2_enzyme [cytosol]. P-aminobenzoyl glutamate transport via diffusion (extracellular to periplasm) (iso2), encoded by ompF.
- 4-aminobenzoyl-glutamate [extracellular space] + rev efficiency 4ABZGLUtex_iso3_enzyme [cytosol] ⇌ 4-aminobenzoyl-glutamate [periplasm] + fwd efficiency 4ABZGLUtex_iso3_enzyme [cytosol]. P-aminobenzoyl glutamate transport via diffusion (extracellular to periplasm) (iso3), encoded by ompN.
- 4-aminobenzoyl-glutamate [extracellular space] + rev efficiency 4ABZGLUtex_iso4_enzyme [cytosol] ⇌ 4-aminobenzoyl-glutamate [periplasm] + fwd efficiency 4ABZGLUtex_iso4_enzyme [cytosol]. P-aminobenzoyl glutamate transport via diffusion (extracellular to periplasm) (iso4), encoded by ompC.
- Rifampin [extracellular space] ⇌ Rifampin [periplasm]. Rifampin transport via diffusion (extracellular to periplasm), no gene assigned.
- H+ [periplasm] + Rifampin [periplasm] → H+ [cytosol] + Rifampin [extracellular space] + fwd efficiency RFAMPtpp_iso1_enzyme [cytosol]. Rifampin transport via TolC system (iso1), encoded by acrB and acrA and tolC.
- H+ [periplasm] + Rifampin [periplasm] → H+ [cytosol] + Rifampin [extracellular space] + fwd efficiency RFAMPtpp_iso2_enzyme [cytosol]. Rifampin transport via TolC system (iso2), encoded by acrA and acrD and tolC.
- Novobiocin [extracellular space] ⇌ Novobiocin [periplasm]. Novobiocin transport via diffusion (extracellular to periplasm), no gene assigned.
- H+ [periplasm] + Novobiocin [periplasm] → H+ [cytosol] + Novobiocin [extracellular space] + fwd efficiency NOVBCNtpp_iso1_enzyme [cytosol]. Novobiocin transport via TolC system (iso1), encoded by acrB and acrA and tolC.
- H+ [periplasm] + Novobiocin [periplasm] → H+ [cytosol] + Novobiocin [extracellular space] + fwd efficiency NOVBCNtpp_iso2_enzyme [cytosol]. Novobiocin transport via TolC system (iso2), encoded by acrA and acrD and tolC.

Genes: tsx, fhuE, tonB, exbD, exbB, lamB, fecA, fepA, fadL, fhuA, cusC, cusF, cusB, cusA, ompL, btuB, ompF, ompC, nanC, fiu, cirA, acrB, acrA, tolC, acrD, phoE, ompN

Subsystem: Transport, Outer Membrane